Lipoic acid metabolism - Streptococcus pyogenes M1 476 (serotype M1)
KEGG pathway spym00785
Organism: Streptococcus pyogenes M1 476 (serotype M1) (Prokaryotes > Bacteria > Bacilli > Streptococcus)
Projected from a reference pathway through KEGG orthologs, so not all of it need apply to this organism.
Only part of this genome's gene assignments is listed here.
Class: Metabolism > Metabolism of cofactors and vitamins

Pyruvate oxidation, pyruvate => acetyl-CoA (module M00307, complete in this genome)
Step 1: Pyruvate + Thiamin diphosphate => 2-(alpha-Hydroxyethyl)thiamine diphosphate. Pyruvate + Thiamin diphosphate <=> 2-(alpha-Hydroxyethyl)thiamine diphosphate + CO2 (R00014, EC 1.2.4.1). Catalysed by pyruvate dehydrogenase E1 component subunit alpha: acoA (M1GAS476_0814); pyruvate dehydrogenase E1 component subunit beta: acoB (M1GAS476_0815).
Step 2: 2-(alpha-Hydroxyethyl)thiamine diphosphate + Enzyme N6-(lipoyl)lysine <=> [Dihydrolipoyllysine-residue acetyltransferase] S-acetyldihydrolipoyllysine + Thiamin diphosphate (R03270, EC 1.2.4.1). Catalysed by pyruvate dehydrogenase E1 component subunit alpha: acoA; pyruvate dehydrogenase E1 component subunit beta: acoB.
Step 3: [Dihydrolipoyllysine-residue acetyltransferase] S-acetyldihydrolipoyllysine => Acetyl-CoA + Enzyme N6-(dihydrolipoyl)lysine. Acetyl-CoA + Enzyme N6-(dihydrolipoyl)lysine <=> CoA + [Dihydrolipoyllysine-residue acetyltransferase] S-acetyldihydrolipoyllysine (R02569, EC 2.3.1.12). Catalysed by pyruvate dehydrogenase E2 component (dihydrolipoyllysine-residue acetyltransferase): acoC (M1GAS476_0817).
* Alternative to steps 1-3: Pyruvate => Acetyl-CoA. Pyruvate + CoA + NAD+ <=> Acetyl-CoA + CO2 + NADH + H+ (R00209, EC 1.2.1.104). Catalysed by pyruvate dehydrogenase E1 component subunit alpha: acoA; pyruvate dehydrogenase E1 component subunit beta: acoB; dihydrolipoyl dehydrogenase: acoL (M1GAS476_0818); pyruvate dehydrogenase E2 component (dihydrolipoyllysine-residue acetyltransferase): acoC.
Step 4: Enzyme N6-(dihydrolipoyl)lysine <=> Enzyme N6-(lipoyl)lysine. Enzyme N6-(dihydrolipoyl)lysine + NAD+ <=> Enzyme N6-(lipoyl)lysine + NADH + H+ (R07618, EC 1.8.1.4). Catalysed by dihydrolipoyl dehydrogenase: acoL.

Further reactions
* Dihydrolipoylprotein => Enzyme N6-(dihydrolipoyl)lysine. Dihydrolipoylprotein + Lipoyl-carrier protein E2 <=> Glycine cleavage system H + Enzyme N6-(dihydrolipoyl)lysine (R12432, EC 2.3.1.204). Catalysed by lipoyl-[GcvH]:protein N-lipoyltransferase: M1GAS476_0992.
* Dihydrolipoylprotein <=> Lipoylprotein. Dihydrolipoylprotein + NAD+ <=> Lipoylprotein + NADH + H+ (R03815, EC 1.8.1.4). Catalysed by dihydrolipoyl dehydrogenase: acoL.
* (R)-Lipoate => Lipoyl-AMP. ATP + (R)-Lipoate <=> Diphosphate + Lipoyl-AMP (R07770, EC 6.3.1.20). Catalysed by lipoate---protein ligase: lplB (M1GAS476_0820), lplA (M1GAS476_0986).
* Octanoic acid => [Lipoyl-carrier protein E2]-N6-octanoyl-L-lysine. ATP + Octanoic acid + Lipoyl-carrier protein E2 <=> [Lipoyl-carrier protein E2]-N6-octanoyl-L-lysine + AMP + Diphosphate (R12429, EC 6.3.1.20). Catalysed by lipoate---protein ligase: lplB, lplA.
* (R)-Lipoate => Lipoylprotein. ATP + (R)-Lipoate + Glycine cleavage system H <=> Lipoylprotein + AMP + Diphosphate (R12433, EC 6.3.1.20). Catalysed by lipoate---protein ligase: lplB, lplA.
* Dihydrolipoate => Dihydrolipoyl-AMP. ATP + Dihydrolipoate <=> Dihydrolipoyl-AMP + Diphosphate (R12434). Catalysed by lipoate---protein ligase: lplB, lplA.
* (R)-Lipoate => Enzyme N6-(lipoyl)lysine. ATP + (R)-Lipoate + Lipoyl-carrier protein E2 <=> Enzyme N6-(lipoyl)lysine + AMP + Diphosphate (R12449, EC 6.3.1.20). Catalysed by lipoate---protein ligase: lplB, lplA.

Modules complete in this genome
* Pyruvate oxidation, pyruvate => acetyl-CoA (M00307)
